# Biosynthesis of cofactors - Sphingobacterium psychroaquaticum
KEGG pathway spsc01240
Organism: Sphingobacterium psychroaquaticum (Prokaryotes > Bacteria > Bacteroidota > Sphingobacterium)
The steps and any description are KEGG's general ones. This genome's genes are matched to them by orthology.
Class: Pathway map

[Heme biosynthesis, plants and bacteria, glutamate => heme (module M00121, complete in this genome)]
1) L-Glutamate => L-Glutamyl-tRNA(Glu). tRNA(Glu) + L-Glutamate + ATP <=> L-Glutamyl-tRNA(Glu) + Diphosphate + AMP (R05578, EC 6.1.1.17). Catalysed by glutamyl-tRNA synthetase: E2P86_00800.
2) L-Glutamyl-tRNA(Glu) => (S)-4-Amino-5-oxopentanoate. L-Glutamyl-tRNA(Glu) + NADPH + H+ <=> (S)-4-Amino-5-oxopentanoate + tRNA(Glu) + NADP+ (R04109, EC 1.2.1.70). Catalysed by glutamyl-tRNA reductase: hemA (E2P86_15780).
3) (S)-4-Amino-5-oxopentanoate => 5-Aminolevulinate. 5-Aminolevulinate <=> (S)-4-Amino-5-oxopentanoate (R02272, EC 5.4.3.8). Catalysed by glutamate-1-semialdehyde 2,1-aminomutase: hemL (E2P86_03785), E2P86_07385, hemL (E2P86_15795).
4) 5-Aminolevulinate => Porphobilinogen. 2 5-Aminolevulinate <=> Porphobilinogen + 2 H2O (R00036, EC 4.2.1.24). Catalysed by porphobilinogen synthase: hemB (E2P86_15790).
5) Porphobilinogen => Hydroxymethylbilane. 4 Porphobilinogen + H2O <=> Hydroxymethylbilane + 4 Ammonia (R00084, EC 2.5.1.61). Catalysed by hydroxymethylbilane synthase: hemC (E2P86_15785).
6) Hydroxymethylbilane => Uroporphyrinogen III. Hydroxymethylbilane <=> Uroporphyrinogen III + H2O (R03165, EC 4.2.1.75). Catalysed by uroporphyrinogen-III synthase: E2P86_01375.
7) Uroporphyrinogen III => Coproporphyrinogen III. Uroporphyrinogen III <=> Coproporphyrinogen III + 4 CO2 (R03197, EC 4.1.1.37). Catalysed by uroporphyrinogen decarboxylase: hemE (E2P86_04080).
8) Coproporphyrinogen III => Protoporphyrinogen IX. Coproporphyrinogen III + Oxygen <=> Protoporphyrinogen IX + 2 CO2 + 2 H2O (R03220, EC 1.3.3.3). Catalysed by coproporphyrinogen III oxidase: hemF (E2P86_09245). Alternatively: Coproporphyrinogen III + 2 S-Adenosyl-L-methionine <=> Protoporphyrinogen IX + 2 CO2 + 2 L-Methionine + 2 5'-Deoxyadenosine (R06895, EC 1.3.98.3). Catalysed by oxygen-independent coproporphyrinogen III oxidase: hemN (E2P86_14085).
9) Protoporphyrinogen IX => Protoporphyrin. Protoporphyrinogen IX + 3 Acceptor <=> Protoporphyrin + 3 Reduced acceptor (R12605, EC 1.3.99.-). Catalysed by protoporphyrinogen IX oxidase: hemJ (E2P86_04085).
10) Protoporphyrin => Heme. Protoporphyrin + Fe2+ <=> Heme + 2 H+ (R00310, EC 4.98.1.1). Catalysed by protoporphyrin/coproporphyrin ferrochelatase: E2P86_01350.

[Tetrahydrofolate biosynthesis, GTP => THF (module M00126, complete in this genome)]
1) GTP => Formamidopyrimidine nucleoside triphosphate. GTP + H2O <=> Formamidopyrimidine nucleoside triphosphate (R00428, EC 3.5.4.16). Catalysed by GTP cyclohydrolase IA: folE (E2P86_17935).
2) Formamidopyrimidine nucleoside triphosphate => 2,5-Diaminopyrimidine nucleoside triphosphate. Formamidopyrimidine nucleoside triphosphate + H2O <=> 2,5-Diaminopyrimidine nucleoside triphosphate + Formate (R05046, EC 3.5.4.16). Catalysed by GTP cyclohydrolase IA: folE.
3) 2,5-Diaminopyrimidine nucleoside triphosphate <=> 2,5-Diamino-6-(5'-triphosphoryl-3',4'-trihydroxy-2'-oxopentyl)-amino-4-oxopyrimidine (R05048, EC 3.5.4.16). Catalysed by GTP cyclohydrolase IA: folE.
4) 2,5-Diamino-6-(5'-triphosphoryl-3',4'-trihydroxy-2'-oxopentyl)-amino-4-oxopyrimidine => 7,8-Dihydroneopterin 3'-triphosphate. 7,8-Dihydroneopterin 3'-triphosphate + H2O <=> 2,5-Diamino-6-(5'-triphosphoryl-3',4'-trihydroxy-2'-oxopentyl)-amino-4-oxopyrimidine (R04639, EC 3.5.4.16). Catalysed by GTP cyclohydrolase IA: folE.
5) 7,8-Dihydroneopterin 3'-triphosphate => Dihydroneopterin phosphate. Reaction R04638. No gene is listed for this step.
6) Dihydroneopterin phosphate => 7,8-Dihydroneopterin. Reaction R04621. No gene is listed for this step.
- Alternative to steps 5-6: 7,8-Dihydroneopterin 3'-triphosphate => 7,8-Dihydroneopterin. 7,8-Dihydroneopterin 3'-triphosphate + 3 H2O <=> 7,8-Dihydroneopterin + 3 Orthophosphate (R04620, EC 3.1.3.1). Catalysed by alkaline phosphatase: E2P86_06745.
7) 7,8-Dihydroneopterin => 6-(Hydroxymethyl)-7,8-dihydropterin. 7,8-Dihydroneopterin <=> Glycolaldehyde + 6-(Hydroxymethyl)-7,8-dihydropterin (R03504, EC 4.1.2.25). Catalysed by 7,8-dihydroneopterin aldolase/epimerase/oxygenase: folB (E2P86_06520).
8) 6-(Hydroxymethyl)-7,8-dihydropterin => 6-Hydroxymethyl-7,8-dihydropterin diphosphate. ATP + 6-(Hydroxymethyl)-7,8-dihydropterin <=> AMP + 6-Hydroxymethyl-7,8-dihydropterin diphosphate (R03503, EC 2.7.6.3). Catalysed by 2-amino-4-hydroxy-6-hydroxymethyldihydropteridine diphosphokinase: folK (E2P86_13900).
9) From the product of step 7: 6-(Hydroxymethyl)-7,8-dihydropterin => Dihydropteroate. 6-(Hydroxymethyl)-7,8-dihydropterin + 4-Aminobenzoate <=> Dihydropteroate + H2O (R03066, EC 2.5.1.15). Catalysed by dihydropteroate synthase: folP (E2P86_15330).
10) From the product of step 8: 6-Hydroxymethyl-7,8-dihydropterin diphosphate => Dihydropteroate. 6-Hydroxymethyl-7,8-dihydropterin diphosphate + 4-Aminobenzoate <=> Diphosphate + Dihydropteroate (R03067, EC 2.5.1.15). Catalysed by dihydropteroate synthase: folP.
11) Dihydropteroate => Dihydrofolate. ATP + Dihydropteroate + L-Glutamate <=> ADP + Orthophosphate + Dihydrofolate (R02237, EC 6.3.2.12, 6.3.2.17). Catalysed by dihydrofolate synthase / folylpolyglutamate synthase: E2P86_04840.
12) Dihydrofolate <=> Tetrahydrofolate. Tetrahydrofolate + NAD+ <=> Dihydrofolate + NADH + H+ (R00936, EC 1.5.1.3). Catalysed by dihydrofolate reductase: E2P86_14290. Alternatively: Tetrahydrofolate + NADP+ <=> Dihydrofolate + NADPH + H+ (R00939, EC 1.5.1.3). Catalysed by dihydrofolate reductase: E2P86_14290.

[Menaquinone biosynthesis, futalosine pathway (module M00930, complete in this genome)]
1) Chorismate => 3-[(1-Carboxyvinyl)oxy]benzoate. Chorismate <=> 3-[(1-Carboxyvinyl)oxy]benzoate + H2O (R10666, EC 4.2.1.151). Catalysed by chorismate dehydratase: E2P86_09150.
2) 3-[(1-Carboxyvinyl)oxy]benzoate => 6-Amino-6-deoxyfutalosine. S-Adenosyl-L-methionine + 3-[(1-Carboxyvinyl)oxy]benzoate + H2O <=> 6-Amino-6-deoxyfutalosine + L-Methionine + HCO3- (R10667, EC 2.5.1.120). Catalysed by aminodeoxyfutalosine synthase: mqnE (E2P86_09140).
3) 6-Amino-6-deoxyfutalosine => Futalosine. 6-Amino-6-deoxyfutalosine + H2O <=> Futalosine + Ammonia (R10695, EC 3.5.4.40). Catalysed by aminodeoxyfutalosine deaminase: E2P86_16105.
4) Futalosine => Dehypoxanthine futalosine. Futalosine + H2O <=> Dehypoxanthine futalosine + Hypoxanthine (R08587, EC 3.2.2.26). Catalysed by futalosine hydrolase: mqnB (E2P86_17945).
5) Dehypoxanthine futalosine => Cyclic dehypoxanthine futalosine. Dehypoxanthine futalosine + S-Adenosyl-L-methionine <=> Cyclic dehypoxanthine futalosine + 5'-Deoxyadenosine + L-Methionine (R08588, EC 1.21.98.1). Catalysed by cyclic dehypoxanthinyl futalosine synthase: E2P86_06815.
6) Cyclic dehypoxanthine futalosine => 1,4-Dihydroxy-6-naphthoate. Cyclic dehypoxanthine futalosine <=> 1,4-Dihydroxy-6-naphthoate + Glycerone (R08589, EC 4.1.99.29). Catalysed by 5,8-dihydroxy-2-naphthoate synthase: E2P86_17290.

[Pyrimidine ribonucleotide biosynthesis, UMP => UDP/UTP,CDP/CTP (module M00052, complete in this genome)]
1) UMP <=> UDP. ATP + UMP <=> ADP + UDP (R00158, EC 2.7.4.22). Catalysed by uridylate kinase: E2P86_02525.
2) UDP <=> UTP. ATP + UDP <=> ADP + UTP (R00156, EC 2.7.4.6). Catalysed by nucleoside-diphosphate kinase: E2P86_01340.
3) UTP => CTP. ATP + UTP + Ammonia <=> ADP + Orthophosphate + CTP (R00571, EC 6.3.4.2). Catalysed by CTP synthase: E2P86_03675. Alternatively: ATP + UTP + L-Glutamine + H2O <=> ADP + Orthophosphate + CTP + L-Glutamate (R00573, EC 6.3.4.2). Catalysed by CTP synthase: E2P86_03675.
4) CTP <=> CDP. ATP + CDP <=> ADP + CTP (R00570, EC 2.7.4.6). Catalysed by nucleoside-diphosphate kinase: E2P86_01340.

[NAD biosynthesis, aspartate => quinolinate => NAD (module M00115, complete in this genome)]
1) L-Aspartate => Iminoaspartate. L-Aspartate + Oxygen <=> Iminoaspartate + Hydrogen peroxide (R00481, EC 1.4.3.16). Catalysed by L-aspartate oxidase: nadB (E2P86_18040).
2) Iminoaspartate => Quinolinate. Quinolinate + 2 H2O + Orthophosphate <=> Iminoaspartate + Glycerone phosphate (R04292, EC 2.5.1.72). Catalysed by quinolinate synthase: nadA (E2P86_18045).
3) Quinolinate => Nicotinate D-ribonucleotide. Nicotinate D-ribonucleotide + Diphosphate + CO2 <=> Quinolinate + 5-Phospho-alpha-D-ribose 1-diphosphate (R03348, EC 2.4.2.19). Catalysed by nicotinate-nucleotide pyrophosphorylase (carboxylating): nadC (E2P86_13745).
4) Nicotinate D-ribonucleotide => Deamino-NAD+. ATP + Nicotinate D-ribonucleotide <=> Diphosphate + Deamino-NAD+ (R03005, EC 2.7.7.18). Catalysed by nicotinate-nucleotide adenylyltransferase: E2P86_00065.
5) Deamino-NAD+ => NAD+. ATP + Deamino-NAD+ + L-Glutamine + H2O <=> AMP + Diphosphate + NAD+ + L-Glutamate (R00257, EC 6.3.5.1). Catalysed by NAD+ synthase (glutamine-hydrolysing): E2P86_16010.

[Coenzyme A biosynthesis, pantothenate => CoA (module M00120, complete in this genome)]
1) Pantothenate => D-4'-Phosphopantothenate. ATP + Pantothenate <=> ADP + D-4'-Phosphopantothenate (R03018, EC 2.7.1.33). Catalysed by type I pantothenate kinase: E2P86_09600.
2) D-4'-Phosphopantothenate => (R)-4'-Phosphopantothenoyl-L-cysteine. CTP + D-4'-Phosphopantothenate + L-Cysteine <=> CMP + Diphosphate + (R)-4'-Phosphopantothenoyl-L-cysteine (R04231, EC 6.3.2.5). Catalysed by phosphopantothenoylcysteine decarboxylase / phosphopantothenate---cysteine ligase: coaBC (E2P86_00185).
3) (R)-4'-Phosphopantothenoyl-L-cysteine => Pantetheine 4'-phosphate. (R)-4'-Phosphopantothenoyl-L-cysteine <=> Pantetheine 4'-phosphate + CO2 (R03269, EC 4.1.1.36). Catalysed by phosphopantothenoylcysteine decarboxylase / phosphopantothenate---cysteine ligase: coaBC.
4) Pantetheine 4'-phosphate => Dephospho-CoA. ATP + Pantetheine 4'-phosphate <=> Diphosphate + Dephospho-CoA (R03035, EC 2.7.7.3). Catalysed by pantetheine-phosphate adenylyltransferase: coaD (E2P86_12095).
5) Dephospho-CoA => CoA. ATP + Dephospho-CoA <=> ADP + CoA (R00130, EC 2.7.1.24). Catalysed by dephospho-CoA kinase: E2P86_05750.

[Adenine ribonucleotide biosynthesis, IMP => ADP,ATP (module M00049, complete in this genome)]
1) IMP => N6-(1,2-Dicarboxyethyl)-AMP. GTP + IMP + L-Aspartate <=> GDP + Orthophosphate + N6-(1,2-Dicarboxyethyl)-AMP (R01135, EC 6.3.4.4). Catalysed by adenylosuccinate synthase: E2P86_07190, E2P86_10010.
2) N6-(1,2-Dicarboxyethyl)-AMP => AMP. N6-(1,2-Dicarboxyethyl)-AMP <=> Fumarate + AMP (R01083, EC 4.3.2.2). Catalysed by adenylosuccinate lyase: purB (E2P86_03660).
3) AMP => ADP. ATP + AMP <=> 2 ADP (R00127, EC 2.7.4.3). Catalysed by adenylate kinase: E2P86_10595.
4) ADP => ATP. ATP + NDP <=> ADP + Nucleoside triphosphate (R00331, EC 2.7.4.6). Catalysed by nucleoside-diphosphate kinase: E2P86_01340.

[Lipoic acid biosynthesis, plants and bacteria, octanoyl-ACP => dihydrolipoyl-E2/H (module M00881, complete in this genome)]
1) Octanoyl-[acp] => [Lipoyl-carrier protein E2]-N6-octanoyl-L-lysine. Octanoyl-[acp] + Lipoyl-carrier protein E2 <=> [Lipoyl-carrier protein E2]-N6-octanoyl-L-lysine + Acyl-carrier protein (R12427, EC 2.3.1.181). Catalysed by lipoyl(octanoyl) transferase: lipB (E2P86_17190).
2) [Lipoyl-carrier protein E2]-N6-octanoyl-L-lysine => Enzyme N6-(dihydrolipoyl)lysine. [Lipoyl-carrier protein E2]-N6-octanoyl-L-lysine + [Fe-S] cluster scaffold protein carrying a [4Fe-4S]2+ cluster + 2 S-Adenosyl-L-methionine + 2 Reduced [2Fe-2S] ferredoxin + 8 H+ <=> Enzyme N6-(dihydrolipoyl)lysine + [Fe-S] cluster scaffold protein + 2 Hydrogen sulfide + 4 Fe2+ + 2 L-Methionine + 2 5'-Deoxyadenosine + 2 Oxidized [2Fe-2S] ferredoxin (R12423, EC 2.8.1.8). Catalysed by lipoyl synthase: lipA (E2P86_15200).
3) From the substrate of step 1: Octanoyl-[acp] => [Glycine cleavage system H]-N6-octanoyl-L-lysine. Octanoyl-[acp] + Glycine cleavage system H <=> [Glycine cleavage system H]-N6-octanoyl-L-lysine + Acyl-carrier protein (R12428, EC 2.3.1.181). Catalysed by lipoyl(octanoyl) transferase: lipB.
4) [Glycine cleavage system H]-N6-octanoyl-L-lysine => Dihydrolipoylprotein. [Glycine cleavage system H]-N6-octanoyl-L-lysine + [Fe-S] cluster scaffold protein carrying a [4Fe-4S]2+ cluster + 2 S-Adenosyl-L-methionine + 2 Reduced [2Fe-2S] ferredoxin + 8 H+ <=> Dihydrolipoylprotein + [Fe-S] cluster scaffold protein + 2 Hydrogen sulfide + 4 Fe2+ + 2 L-Methionine + 2 5'-Deoxyadenosine + 2 Oxidized [2Fe-2S] ferredoxin (R12424, EC 2.8.1.8). Catalysed by lipoyl synthase: lipA.

[Riboflavin biosynthesis, plants and bacteria, GTP => riboflavin/FMN/FAD (module M00125, partly present)]
1) GTP => 2,5-Diamino-6-(5-phospho-D-ribosylamino)pyrimidin-4(3H)-one. GTP + 4 H2O <=> Formate + 2,5-Diamino-6-(5-phospho-D-ribosylamino)pyrimidin-4(3H)-one + 2 Orthophosphate (R00425, EC 3.5.4.25). Catalysed by 3,4-dihydroxy 2-butanone 4-phosphate synthase / GTP cyclohydrolase II: E2P86_04095.
2) 2,5-Diamino-6-(5-phospho-D-ribosylamino)pyrimidin-4(3H)-one => 5-Amino-6-(5'-phosphoribosylamino)uracil. 2,5-Diamino-6-(5-phospho-D-ribosylamino)pyrimidin-4(3H)-one + H2O <=> 5-Amino-6-(5'-phosphoribosylamino)uracil + Ammonia (R03459, EC 3.5.4.26). Catalysed by diaminohydroxyphosphoribosylaminopyrimidine deaminase / 5-amino-6-(5-phosphoribosylamino)uracil reductase: ribD (E2P86_10840).
3) 5-Amino-6-(5'-phosphoribosylamino)uracil => 5-Amino-6-(5'-phospho-D-ribitylamino)uracil. 5-Amino-6-(5'-phospho-D-ribitylamino)uracil + NADP+ <=> 5-Amino-6-(5'-phosphoribosylamino)uracil + NADPH + H+ (R03458, EC 1.1.1.193). Catalysed by diaminohydroxyphosphoribosylaminopyrimidine deaminase / 5-amino-6-(5-phosphoribosylamino)uracil reductase: ribD.
4) 5-Amino-6-(5'-phospho-D-ribitylamino)uracil => 5-Amino-6-(1-D-ribitylamino)uracil. Reaction R07280. No gene is listed for this step.
5) New starting compound: D-Ribulose 5-phosphate => L-3,4-Dihydroxybutan-2-one 4-phosphate. D-Ribulose 5-phosphate <=> L-3,4-Dihydroxybutan-2-one 4-phosphate + Formate (R07281, EC 4.1.99.12). Catalysed by 3,4-dihydroxy 2-butanone 4-phosphate synthase: ribB (E2P86_11330); 3,4-dihydroxy 2-butanone 4-phosphate synthase / GTP cyclohydrolase II: E2P86_04095.
6) 5-Amino-6-(1-D-ribitylamino)uracil + L-3,4-Dihydroxybutan-2-one 4-phosphate => 6,7-Dimethyl-8-(D-ribityl)lumazine. 5-Amino-6-(1-D-ribitylamino)uracil + L-3,4-Dihydroxybutan-2-one 4-phosphate <=> 6,7-Dimethyl-8-(D-ribityl)lumazine + 2 H2O + Orthophosphate (R04457, EC 2.5.1.78). Catalysed by 6,7-dimethyl-8-ribityllumazine synthase: E2P86_16230.
7) 6,7-Dimethyl-8-(D-ribityl)lumazine => Riboflavin. 2 6,7-Dimethyl-8-(D-ribityl)lumazine <=> Riboflavin + 5-Amino-6-(1-D-ribitylamino)uracil (R00066, EC 2.5.1.9). Catalysed by riboflavin synthase: E2P86_07555.
8) Riboflavin => FMN. ATP + Riboflavin <=> ADP + FMN (R00549, EC 2.7.1.26). Catalysed by riboflavin kinase / FMN adenylyltransferase: E2P86_07630.
9) FMN => FAD. ATP + FMN <=> Diphosphate + FAD (R00161, EC 2.7.7.2). Catalysed by riboflavin kinase / FMN adenylyltransferase: E2P86_07630.

[Siroheme biosynthesis, glutamyl-tRNA => siroheme (module M00846, partly present)]
1) L-Glutamyl-tRNA(Glu) => (S)-4-Amino-5-oxopentanoate. Reaction R04109 (hemA), as in step 2 of module M00121.
2) (S)-4-Amino-5-oxopentanoate => 5-Aminolevulinate. Reaction R02272 (hemL, E2P86_07385), as in step 3 of module M00121.
3) 5-Aminolevulinate => Porphobilinogen. Reaction R00036 (hemB), as in step 4 of module M00121.
4) Porphobilinogen => Hydroxymethylbilane. Reaction R00084 (hemC), as in step 5 of module M00121.
5) Hydroxymethylbilane => Uroporphyrinogen III. Reaction R03165 (E2P86_01375), as in step 6 of module M00121.
6) Uroporphyrinogen III => Precorrin 2. 2 S-Adenosyl-L-methionine + Uroporphyrinogen III <=> 2 S-Adenosyl-L-homocysteine + Precorrin 2 (R03194, EC 2.1.1.107). Catalysed by uroporphyrin-III C-methyltransferase: cobA (E2P86_10155).
7) Precorrin 2 => Sirohydrochlorin. Precorrin 2 + NAD+ <=> Sirohydrochlorin + NADH + H+ (R03947, EC 1.3.1.76). Catalysed by precorrin-2 dehydrogenase: E2P86_10160.
8) Sirohydrochlorin => Siroheme. Reaction R02864. No gene is listed for this step.

[Thiamine biosynthesis, prokaryotes, AIR (+ DXP/tyrosine) => TMP/TPP (module M00127, partly present)]
1) Sulfur-carrier protein => Adenylyl-[sulfur-carrier protein]. Reaction R07459. No gene is listed for this step.
2) Adenylyl-[sulfur-carrier protein] => Thiocarboxy-[sulfur-carrier protein]. Reaction R07461. No gene is listed for this step.
3) New starting compound: L-Tyrosine => Iminoglycine. L-Tyrosine + S-Adenosyl-L-methionine + Reduced acceptor <=> Iminoglycine + 4-Cresol + 5'-Deoxyadenosine + L-Methionine + Acceptor (R10246, EC 4.1.99.19). Catalysed by 2-iminoacetate synthase: thiH (E2P86_08330).
4) 1-Deoxy-D-xylulose 5-phosphate + Iminoglycine + Thiocarboxy-[sulfur-carrier protein] => 2-[(2R,5Z)-2-Carboxy-4-methylthiazol-5(2H)-ylidene]ethyl phosphate. 1-Deoxy-D-xylulose 5-phosphate + Iminoglycine + Thiocarboxy-[sulfur-carrier protein] <=> 2-[(2R,5Z)-2-Carboxy-4-methylthiazol-5(2H)-ylidene]ethyl phosphate + Sulfur-carrier protein + 2 H2O (R10247, EC 2.8.1.10). Catalysed by thiazole synthase: E2P86_08335.
5) 2-[(2R,5Z)-2-Carboxy-4-methylthiazol-5(2H)-ylidene]ethyl phosphate => 2-(2-Carboxy-4-methylthiazol-5-yl)ethyl phosphate. Reaction R09977. No gene is listed for this step.
6) New starting compound: Aminoimidazole ribotide => 4-Amino-2-methyl-5-(phosphooxymethyl)pyrimidine. Aminoimidazole ribotide + S-Adenosyl-L-methionine <=> 4-Amino-2-methyl-5-(phosphooxymethyl)pyrimidine + 5'-Deoxyadenosine + L-Methionine + Formate + CO (R03472, EC 4.1.99.17). Catalysed by phosphomethylpyrimidine synthase: thiC (E2P86_08355).
7) 4-Amino-2-methyl-5-(phosphooxymethyl)pyrimidine => 4-Amino-5-hydroxymethyl-2-methylpyrimidine diphosphate. ATP + 4-Amino-2-methyl-5-(phosphooxymethyl)pyrimidine <=> ADP + 4-Amino-5-hydroxymethyl-2-methylpyrimidine diphosphate (R04509, EC 2.7.4.7). Catalysed by hydroxymethylpyrimidine/phosphomethylpyrimidine kinase: E2P86_08345.
8) 4-Amino-5-hydroxymethyl-2-methylpyrimidine diphosphate + 2-(2-Carboxy-4-methylthiazol-5-yl)ethyl phosphate => Thiamin monophosphate. 4-Amino-5-hydroxymethyl-2-methylpyrimidine diphosphate + 2-(2-Carboxy-4-methylthiazol-5-yl)ethyl phosphate <=> Thiamin monophosphate + Diphosphate + CO2 (R10712, EC 2.5.1.3). Catalysed by thiamine-phosphate pyrophosphorylase: E2P86_08340, E2P86_08350.
9) Thiamin monophosphate => Thiamin diphosphate. ATP + Thiamin monophosphate <=> ADP + Thiamin diphosphate (R00617, EC 2.7.4.16). Catalysed by thiamine-monophosphate kinase: thiL (E2P86_18050).

[De novo pyrimidine biosynthesis, glutamine (+ PRPP) => UMP (module M00051, partly present)]
1) L-Glutamine => Carbamoyl phosphate. 2 ATP + L-Glutamine + HCO3- + H2O <=> 2 ADP + Orthophosphate + L-Glutamate + Carbamoyl phosphate (R00575, EC 6.3.5.5). Catalysed by carbamoyl-phosphate synthase large subunit: carB (E2P86_15215); carbamoyl-phosphate synthase small subunit: carA (E2P86_03830).
2) Carbamoyl phosphate => N-Carbamoyl-L-aspartate. Carbamoyl phosphate + L-Aspartate <=> Orthophosphate + N-Carbamoyl-L-aspartate (R01397, EC 2.1.3.2). Catalysed by aspartate carbamoyltransferase catalytic subunit: E2P86_04765.
3) N-Carbamoyl-L-aspartate => (S)-Dihydroorotate. (S)-Dihydroorotate + H2O <=> N-Carbamoyl-L-aspartate (R01993, EC 3.5.2.3). Catalysed by dihydroorotase: E2P86_07525, E2P86_10785.
4) (S)-Dihydroorotate => Orotate. (S)-Dihydroorotate + Quinone <=> Orotate + Hydroquinone (R01868, EC 1.3.5.2). Catalysed by dihydroorotate dehydrogenase: E2P86_06770.
5) Orotate + 5-Phospho-alpha-D-ribose 1-diphosphate => Orotidine 5'-phosphate. Orotidine 5'-phosphate + Diphosphate <=> Orotate + 5-Phospho-alpha-D-ribose 1-diphosphate (R01870, EC 2.4.2.10). Catalysed by orotate phosphoribosyltransferase: E2P86_04290.
6) Orotidine 5'-phosphate => UMP. Orotidine 5'-phosphate <=> UMP + CO2 (R00965, EC 4.1.1.23). Catalysed by orotidine-5'-phosphate decarboxylase: pyrF (E2P86_08285).

[Pantothenate biosynthesis, valine/L-aspartate => pantothenate (module M00119, partly present)]
1) L-Valine <=> 3-Methyl-2-oxobutanoic acid. L-Valine + 2-Oxoglutarate <=> 3-Methyl-2-oxobutanoic acid + L-Glutamate (R01214, EC 2.6.1.42). Catalysed by branched-chain amino acid aminotransferase: E2P86_01625, E2P86_14645.
2) 3-Methyl-2-oxobutanoic acid => 2-Dehydropantoate. 5,10-Methylenetetrahydrofolate + 3-Methyl-2-oxobutanoic acid + H2O <=> Tetrahydrofolate + 2-Dehydropantoate (R01226, EC 2.1.2.11). Catalysed by 3-methyl-2-oxobutanoate hydroxymethyltransferase: panB (E2P86_08315).
3) 2-Dehydropantoate => (R)-Pantoate. Reaction R02472. No gene is listed for this step.
4) New starting compound: L-Aspartate => beta-Alanine. L-Aspartate <=> beta-Alanine + CO2 (R00489, EC 4.1.1.11). Catalysed by aspartate 1-decarboxylase: E2P86_15945.
5) (R)-Pantoate + beta-Alanine => Pantothenate. ATP + (R)-Pantoate + beta-Alanine <=> AMP + Diphosphate + Pantothenate (R02473, EC 6.3.2.1). Catalysed by pantoate--beta-alanine ligase: E2P86_15940.

[C1-unit interconversion, prokaryotes (module M00140, partly present)]
1) Tetrahydrofolate => 5,10-Methylenetetrahydrofolate. 5,10-Methylenetetrahydrofolate + Glycine + H2O <=> Tetrahydrofolate + L-Serine (R00945, EC 2.1.2.1). Catalysed by glycine hydroxymethyltransferase: E2P86_03765, E2P86_14915.
2) 5,10-Methylenetetrahydrofolate <=> 5,10-Methenyltetrahydrofolate. 5,10-Methylenetetrahydrofolate + NADP+ <=> 5,10-Methenyltetrahydrofolate + NADPH (R01220, EC 1.5.1.5). Catalysed by methylenetetrahydrofolate dehydrogenase (NADP+) / methenyltetrahydrofolate cyclohydrolase: E2P86_06050.
3) 5,10-Methenyltetrahydrofolate <=> 10-Formyltetrahydrofolate. 5,10-Methenyltetrahydrofolate + H2O <=> 10-Formyltetrahydrofolate + H+ (R01655, EC 3.5.4.9). Catalysed by methylenetetrahydrofolate dehydrogenase (NADP+) / methenyltetrahydrofolate cyclohydrolase: E2P86_06050.
4) 10-Formyltetrahydrofolate => Tetrahydrofolate. Reaction R00943. No gene is listed for this step.

[Biotin biosynthesis, pimeloyl-ACP/CoA => biotin (module M00123, partly present)]
1) Pimeloyl-[acyl-carrier protein] => 8-Amino-7-oxononanoate. Pimeloyl-[acyl-carrier protein] + L-Alanine <=> 8-Amino-7-oxononanoate + Acyl-carrier protein + CO2 (R10124, EC 2.3.1.47). Catalysed by 8-amino-7-oxononanoate synthase: E2P86_00070, E2P86_04500.
2) New starting compound: Pimeloyl-CoA => 8-Amino-7-oxononanoate. Pimeloyl-CoA + L-Alanine <=> 8-Amino-7-oxononanoate + CoA + CO2 (R03210, EC 2.3.1.47). Catalysed by 8-amino-7-oxononanoate synthase: E2P86_00070, E2P86_04500.
3) 8-Amino-7-oxononanoate => 7,8-Diaminononanoate. Reaction R03231. No gene is listed for this step.
4) 7,8-Diaminononanoate => Dethiobiotin. Reaction R03182. No gene is listed for this step.
5) Dethiobiotin => Biotin. Dethiobiotin + Sulfur donor + 2 S-Adenosyl-L-methionine + 2 e- + 2 H+ <=> Biotin + 2 L-Methionine + 2 5'-Deoxyadenosine (R01078, EC 2.8.1.6). Catalysed by biotin synthase: bioB (E2P86_04310).

[Further reactions]
- 1,4-Dihydroxy-2-naphthoyl-CoA => 1,4-Dihydroxy-2-naphthoate. 1,4-Dihydroxy-2-naphthoyl-CoA + H2O <=> 1,4-Dihydroxy-2-naphthoate + CoA (R07262, EC 3.1.2.28). Catalysed by 1,4-dihydroxy-2-naphthoyl-CoA hydrolase: E2P86_00780.
- Malonyl-[acp] methyl ester => 3-Ketoglutaryl-[acp] methyl ester. Malonyl-[acp] methyl ester + Malonyl-[acyl-carrier protein] <=> 3-Ketoglutaryl-[acp] methyl ester + CO2 + Acyl-carrier protein (R10115, EC 2.3.1.179). Catalysed by 3-oxoacyl-[acyl-carrier-protein] synthase II: fabF (E2P86_02005).
- 3-Ketoglutaryl-[acp] methyl ester => 3-Hydroxyglutaryl-[acp] methyl ester. 3-Ketoglutaryl-[acp] methyl ester + NADPH + H+ <=> 3-Hydroxyglutaryl-[acp] methyl ester + NADP+ (R10116, EC 1.1.1.100). Catalysed by 3-oxoacyl-[acyl-carrier protein] reductase: E2P86_10805, fabG (E2P86_11825).
- Glutaryl-[acp] methyl ester => 3-Ketopimeloyl-[acp] methyl ester. Glutaryl-[acp] methyl ester + Malonyl-[acyl-carrier protein] <=> 3-Ketopimeloyl-[acp] methyl ester + CO2 + Acyl-carrier protein (R10119, EC 2.3.1.179). Catalysed by 3-oxoacyl-[acyl-carrier-protein] synthase II: fabF.
- 3-Ketopimeloyl-[acp] methyl ester => 3-Hydroxypimeloyl-[acp] methyl ester. 3-Ketopimeloyl-[acp] methyl ester + NADPH + H+ <=> 3-Hydroxypimeloyl-[acp] methyl ester + NADP+ (R10120, EC 1.1.1.100). Catalysed by 3-oxoacyl-[acyl-carrier protein] reductase: E2P86_10805, fabG.
- Demethylmenaquinol => Menaquinol. Demethylmenaquinol + S-Adenosyl-L-methionine <=> Menaquinol + S-Adenosyl-L-homocysteine (R09736, EC 2.1.1.163). Catalysed by demethylmenaquinone methyltransferase / 2-methoxy-6-polyprenyl-1,4-benzoquinol methylase: ubiE (E2P86_06005).
- 4-Hydroxybenzoate + all-trans-Polyprenyl diphosphate => 4-Hydroxy-3-polyprenylbenzoate. all-trans-Polyprenyl diphosphate + 4-Hydroxybenzoate <=> 4-Hydroxy-3-polyprenylbenzoate + Diphosphate (R05000, EC 2.5.1.39). Catalysed by 4-hydroxybenzoate polyprenyltransferase: E2P86_09970.
- 4-Hydroxy-3-polyprenylbenzoate => 2-Polyprenylphenol. 2-Polyprenylphenol + CO2 <=> 4-Hydroxy-3-polyprenylbenzoate (R04985, EC 4.1.1.98). Catalysed by 4-hydroxy-3-polyprenylbenzoate decarboxylase: E2P86_06500; flavin prenyltransferase: E2P86_10790.
- 2-Methoxy-6-all-trans-polyprenyl-1,4-benzoquinol => 5-Methoxy-2-methyl-3-(all-trans-polyprenyl)benzene-1,4-diol. S-Adenosyl-L-methionine + 2-Methoxy-6-all-trans-polyprenyl-1,4-benzoquinol <=> S-Adenosyl-L-homocysteine + 5-Methoxy-2-methyl-3-(all-trans-polyprenyl)benzene-1,4-diol (R09737, EC 2.1.1.201). Catalysed by demethylmenaquinone methyltransferase / 2-methoxy-6-polyprenyl-1,4-benzoquinol methylase: ubiE.
- Coproporphyrin III => Fe-coproporphyrin III. Fe-coproporphyrin III + 2 H+ <=> Coproporphyrin III + Fe2+ (R11329, EC 4.99.1.9). Catalysed by protoporphyrin/coproporphyrin ferrochelatase: E2P86_01350.
- D-Fructose 6-phosphate => D-Mannose 6-phosphate. D-Mannose 6-phosphate <=> D-Fructose 6-phosphate (R00772, EC 5.3.1.8). Catalysed by mannose-6-phosphate isomerase: E2P86_03950.
- UDP-glucose => UDP-glucuronate. UDP-glucose + H2O + 2 NAD+ <=> UDP-glucuronate + 2 NADH + 2 H+ (R00286, EC 1.1.1.22). Catalysed by UDPglucose 6-dehydrogenase: E2P86_01125, E2P86_01330.
- L-Gulonate => L-Gulono-1,4-lactone. L-Gulono-1,4-lactone + H2O <=> L-Gulonate (R02933, EC 3.1.1.17). Catalysed by gluconolactonase: E2P86_07380.
- 2-Oxo-3-hydroxy-4-phosphobutanoate <=> O-Phospho-4-hydroxy-L-threonine. O-Phospho-4-hydroxy-L-threonine + 2-Oxoglutarate <=> 2-Oxo-3-hydroxy-4-phosphobutanoate + L-Glutamate (R05085, EC 2.6.1.52). Catalysed by phosphoserine aminotransferase: serC (E2P86_03775), serC (E2P86_09220).
- 3-Amino-2-oxopropyl phosphate => Pyridoxine phosphate. 3-Amino-2-oxopropyl phosphate + 1-Deoxy-D-xylulose 5-phosphate <=> Pyridoxine phosphate + Orthophosphate + 2 H2O (R05838, EC 2.6.99.2). Catalysed by pyridoxine 5-phosphate synthase: E2P86_00750.
- Pyridoxine phosphate => Pyridoxal phosphate. Pyridoxine phosphate + Oxygen <=> Hydrogen peroxide + Pyridoxal phosphate (R00278, EC 1.4.3.5). Catalysed by pyridoxamine 5'-phosphate oxidase: pdxH (E2P86_07510).
- Thiamin monophosphate => Thiamine. Thiamin monophosphate + H2O <=> Thiamine + Orthophosphate (R02135, EC 3.1.3.1). Catalysed by alkaline phosphatase: E2P86_06745.
- 3-Aminopropanal => beta-Alanine. 3-Aminopropanal + NAD+ + H2O <=> beta-Alanine + NADH + H+ (R00904, EC 1.2.1.3). Catalysed by aldehyde dehydrogenase (NAD+): E2P86_05450.
- Chorismate => 4-Amino-4-deoxychorismate. Chorismate + L-Glutamine <=> 4-Amino-4-deoxychorismate + L-Glutamate (R01716, EC 2.6.1.85). Catalysed by para-aminobenzoate synthetase component I: E2P86_10005.
- Phylloquinone => Phylloquinol. Phylloquinone + NADH + H+ <=> Phylloquinol + NAD+ (R03816, EC 1.6.5.2). Catalysed by NAD(P)H dehydrogenase (quinone): E2P86_13075; NAD(P)H dehydrogenase (quinone): E2P86_07145; NAD(P)H dehydrogenase (quinone): E2P86_12990.
- Heme => Heme O. Heme + H2O + trans,trans-Farnesyl diphosphate <=> Heme O + Diphosphate (R07411, EC 2.5.1.141). Catalysed by heme o synthase: cyoE (E2P86_15385).
- Heme O => Heme A. Heme O + H2O + 2 Acceptor <=> Heme A + 2 Reduced acceptor (R07412, EC 1.17.99.9). Catalysed by heme a synthase: E2P86_15390.
- GTP => 7,8-Dihydroneopterin 3'-triphosphate. GTP + H2O <=> 7,8-Dihydroneopterin 3'-triphosphate + Formate (R00424, EC 3.5.4.16). Catalysed by GTP cyclohydrolase IA: folE.
- 7,8-Dihydroneopterin 3'-triphosphate => 6-Pyruvoyltetrahydropterin. 7,8-Dihydroneopterin 3'-triphosphate <=> 6-Pyruvoyltetrahydropterin + Triphosphate (R04286, EC 4.2.3.12). Catalysed by 6-pyruvoyltetrahydropterin/6-carboxytetrahydropterin synthase: E2P86_01175, E2P86_17940.
- 4-Methyl-5-(2-phosphooxyethyl)thiazole + 4-Amino-5-hydroxymethyl-2-methylpyrimidine diphosphate => Thiamin monophosphate. 4-Amino-5-hydroxymethyl-2-methylpyrimidine diphosphate + 4-Methyl-5-(2-phosphooxyethyl)thiazole <=> Diphosphate + Thiamin monophosphate (R03223, EC 2.5.1.3). Catalysed by thiamine-phosphate pyrophosphorylase: E2P86_08340, E2P86_08350.
- Menaquinone => Menaquinol. Menaquinone + H+ + NADH <=> Menaquinol + NAD+ (R02964, EC 1.6.5.2). Catalysed by NAD(P)H dehydrogenase (quinone): E2P86_13075; NAD(P)H dehydrogenase (quinone): E2P86_07145; NAD(P)H dehydrogenase (quinone): E2P86_12990.
- NAD+ => NADP+. ATP + NAD+ <=> ADP + NADP+ (R00104, EC 2.7.1.23). Catalysed by NAD+ kinase: E2P86_05970.
- Dihydrofolate <=> Folate. Dihydrofolate + NAD+ <=> Folate + NADH + H+ (R02235, EC 1.5.1.3). Catalysed by dihydrofolate reductase: E2P86_14290.
- Folate => Tetrahydrofolate. Tetrahydrofolate + 2 NAD+ <=> Folate + 2 NADH + 2 H+ (R00937, EC 1.5.1.3). Catalysed by dihydrofolate reductase: E2P86_14290.
- Tetrahydrofolate <=> THF-L-glutamate. ATP + Tetrahydrofolate + L-Glutamate <=> ADP + Orthophosphate + THF-L-glutamate (R00942, EC 6.3.2.17). Catalysed by dihydrofolate synthase / folylpolyglutamate synthase: E2P86_04840.
- Folate => Tetrahydrofolate. Tetrahydrofolate + 2 NADP+ <=> Folate + 2 NADPH + 2 H+ (R00940, EC 1.5.1.3). Catalysed by dihydrofolate reductase: E2P86_14290.
- Dihydrofolate <=> Folate. Dihydrofolate + NADP+ <=> Folate + NADPH + H+ (R02236, EC 1.5.1.3). Catalysed by dihydrofolate reductase: E2P86_14290.
- UDP-glucuronate <=> UDP-D-galacturonate (R01385, EC 5.1.3.6). Catalysed by UDP-glucuronate 4-epimerase: E2P86_01130.
- 4-Amino-5-hydroxymethyl-2-methylpyrimidine => 4-Amino-2-methyl-5-(phosphooxymethyl)pyrimidine. ATP + 4-Amino-5-hydroxymethyl-2-methylpyrimidine <=> ADP + 4-Amino-2-methyl-5-(phosphooxymethyl)pyrimidine (R03471, EC 2.7.1.49). Catalysed by hydroxymethylpyrimidine/phosphomethylpyrimidine kinase: E2P86_08345.
- Enzyme N6-(dihydrolipoyl)lysine <=> Enzyme N6-(lipoyl)lysine. Enzyme N6-(dihydrolipoyl)lysine + NAD+ <=> Enzyme N6-(lipoyl)lysine + NADH + H+ (R07618, EC 1.8.1.4). Catalysed by dihydrolipoyl dehydrogenase: lpdA (E2P86_15130), lpdA (E2P86_15145).
- Pyridoxal <=> Pyridoxal phosphate. ATP + Pyridoxal <=> ADP + Pyridoxal phosphate (R00174, EC 2.7.1.35). Catalysed by pyridoxine kinase: E2P86_05225.
- L-Methionine => S-Adenosyl-L-methionine. Orthophosphate + Diphosphate + S-Adenosyl-L-methionine <=> ATP + L-Methionine + H2O (R00177, EC 2.5.1.6). Catalysed by S-adenosylmethionine synthetase: E2P86_01185.
- Nicotinamide => Nicotinate. Nicotinamide + H2O <=> Nicotinate + Ammonia (R01268, EC 3.5.1.19). Catalysed by nicotinamidase/pyrazinamidase: pncA (E2P86_00410).
- Nicotinate => Nicotinate D-ribonucleotide. Nicotinate D-ribonucleotide + Diphosphate + ADP + Orthophosphate <=> Nicotinate + 5-Phospho-alpha-D-ribose 1-diphosphate + ATP + H2O + H+ (R01724, EC 6.3.4.21). Catalysed by nicotinate phosphoribosyltransferase: pncB (E2P86_02885).
- Pyridoxine <=> Pyridoxine phosphate. ATP + Pyridoxine <=> ADP + Pyridoxine phosphate (R01909, EC 2.7.1.35). Catalysed by pyridoxine kinase: E2P86_05225.
- 3-(4-Hydroxyphenyl)pyruvate => Homogentisate. 3-(4-Hydroxyphenyl)pyruvate + Oxygen <=> Homogentisate + CO2 (R02521, EC 1.13.11.27). Catalysed by 4-hydroxyphenylpyruvate dioxygenase: hppD (E2P86_13845).
- L-Cysteine => [Enzyme]-S-sulfanylcysteine. [Enzyme]-cysteine + L-Cysteine <=> [Enzyme]-S-sulfanylcysteine + L-Alanine (R07460, EC 2.8.1.7). Catalysed by cysteine desulfurase: E2P86_02855, E2P86_06160.
- Octanoic acid => [Lipoyl-carrier protein E2]-N6-octanoyl-L-lysine. ATP + Octanoic acid + Lipoyl-carrier protein E2 <=> [Lipoyl-carrier protein E2]-N6-octanoyl-L-lysine + AMP + Diphosphate (R12429, EC 6.3.1.20). Catalysed by lipoate---protein ligase: E2P86_06320.
- 7,8-Dihydrobiopterin => Tetrahydrobiopterin. Tetrahydrobiopterin + NADP+ <=> 7,8-Dihydrobiopterin + NADPH + H+ (R11765, EC 1.5.1.3). Catalysed by dihydrofolate reductase: E2P86_14290.
- THF-polyglutamate <=> THF-polyglutamate. ATP + THF-polyglutamate(n) + L-Glutamate <=> ADP + Orthophosphate + THF-polyglutamate(n+1) (R04241, EC 6.3.2.17). Catalysed by dihydrofolate synthase / folylpolyglutamate synthase: E2P86_04840.

[Modules complete in this genome]
- Tetrahydrofolate biosynthesis, GTP => THF (M00126)
- Adenine ribonucleotide biosynthesis, IMP => ADP,ATP (M00049)
- Pyrimidine ribonucleotide biosynthesis, UMP => UDP/UTP,CDP/CTP (M00052)
- NAD biosynthesis, aspartate => quinolinate => NAD (M00115)
- Coenzyme A biosynthesis, pantothenate => CoA (M00120)
- Heme biosynthesis, plants and bacteria, glutamate => heme (M00121)
- Lipoic acid biosynthesis, plants and bacteria, octanoyl-ACP => dihydrolipoyl-E2/H (M00881)
- Menaquinone biosynthesis, futalosine pathway (M00930)
